One subsystem of AGORA2 Lactococcus garvieae UNIUD074, a genome-scale metabolic model of Lactococcus garvieae UNIUD074, version 2.01: 60 reactions and 41 genes.
Reactions are grouped by the subsystem they have in other AGORA2 strains.

- CMP + 2 H+ + Plasmenylethanolamine <=> 1-Alkenyl-2-acylglycerol + CDP-ethanolamine(1-) in the cytoplasm. R07384, encoded by WP_019298890.1 or GEQ_RS0100275.
- N-Acetyl-beta-D-mannosaminyl-1,4-N-acetyl-D- glucosaminyldiphosphoundecaprenol + 45 CDPglycerol <=> 45 CMP + 45 H+ + Prenol-45n teichoic acid in the cytoplasm. CDP-glycerol polyglycerophosphate glycerophosphotransferase, encoded by GEQ_RS0106640 and GEQ_RS0106610.
- 45 D-alanine + 45 ATP + Prenol-45n teichoic acid => 45 AMP + 45 H2O + 45 Diphosphate + Prenol-45n teichoic acid-alanine substituted in the cytoplasm. D-alanine-polyphosphoribitol ligase, encoded by GEQ_RS0105330 and (WP_004257293.1 or GEQ_RS0105325) and GEQ_RS0105320 and GEQ_RS0105315.
- Peptidoglycan polymer (n-1 subunits) + Prenol-45n teichoic acid-alanine substituted <=> glycerol teichoic acid (n=45), linked, D-ala substituted + Undecaprenyl phosphate in the cytoplasm. Teichoic acid D-alanine substituted export, encoded by GEQ_RS0106645 and GEQ_RS0106650.
- UDP-N-acetyl-alpha-D-glucosamine(2-) + Undecaprenyl phosphate => UMP + Undecaprenyl diphospho N-acetyl-glucosamine in the cytoplasm. UDP-N-acetylglucosamine:undecaprenylphosphate N-acetylglucosamine -1-phosphate transferase (EC 2.7.8.33), encoded by GEQ_RS0102805.
- H2O + 30 UDP-N-acetyl-D-galactosamine(2-) + 30 UDPglucose <=> minor teichoic acid (acetylgalactosamine glucose phosphate, n=30) + 30 UDP + 30 UMP in the cytoplasm. Minor teichoic acid synthesis (n=30), no gene assigned.
- UDP-N-acetylmuramoyl-L-alanyl-gamma-D-glutamyl-L-lysyl-D-alanyl-D-alanine + Undecaprenyl phosphate => Undecaprenyl-diphospho-N-acetylmuramoyl-L-alanyl-gamma-D-glutamyl-L-lysyl-D-alanyl-D-alanine + UMP in the cytoplasm. phospho-N-acetylmuramoyl-pentapeptide-transferase (gamma-glutamate) (EC 2.7.8.13), encoded by GEQ_RS0100275 or WP_019298890.1.
- Undecaprenyl-diphospho-N-acetylmuramoyl-L-alanyl-gamma-D-glutamyl-L-lysyl-D-alanyl-D-alanine + UDP-N-acetyl-alpha-D-glucosamine(2-) => H+ + Undecaprenyl-diphospho-N-acetylmuramoyl-(N-acetylglucosamine)-L-alanyl-gamma-D-glutamyl-L-lysyl-D-alanyl-D-alanine + UDP in the cytoplasm. UDP-N-acetylglucosamine-N-acetylmuramyl-(pentapeptide)pyrophosphoryl-undecaprenol N-acetylglucosamine transferase (EC 2.4.1.227), encoded by GEQ_RS0110740 or WP_004259083.1.
- ATP + Ammonium + Undecaprenyl-diphospho-N-acetylmuramoyl-(N-acetylglucosamine)-L-alanyl-gamma-D-glutamyl-L-lysyl-D-alanyl-D-alanine => ADP + H+ + phosphate + Undecaprenyl-diphospho-N-acetylmuramoyl-(N-acetylglucosamine)-L-alanyl-D-isoglutaminyl-L-lysyl-D-alanyl-D-alanine in the cytoplasm. glutamine synthetase (uaaGgla) (EC 6.3.1.2), encoded by GEQ_RS0103585.
- Undecaprenyl phosphate + UDP-N-acetylmuramoyl-L-alanyl-D-glutamyl-meso-2,6-diaminopimeloyl-D-alanyl-D-alanine => Undecaprenyl-diphospho-N-acetylmuramoyl-L-alanyl-D-glutamyl-meso-2,6-diaminopimeloyl-D-alanyl-D-alanine + UMP in the cytoplasm. phospho-N-acetylmuramoyl-pentapeptide-transferase (meso-2,6-diaminopimelate) (EC 2.7.8.13), encoded by GEQ_RS0100275 or WP_019298890.1.
- UDP-N-acetyl-alpha-D-glucosamine(2-) + Undecaprenyl-diphospho-N-acetylmuramoyl-L-alanyl-D-glutamyl-meso-2,6-diaminopimeloyl-D-alanyl-D-alanine => H+ + Undecaprenyl-diphospho-N-acetylmuramoyl-(N-acetylglucosamine)-L-ala-D-glu-meso-2,6-diaminopimeloyl-D-ala-D-ala + UDP in the cytoplasm. UDP-N-acetylglucosamine-N-acetylmuramyl-(pentapeptide)pyrophosphoryl-undecaprenol N-acetylglucosamine transferase (EC 2.4.1.227), encoded by WP_004259083.1 or GEQ_RS0110740.
- ATP + Ammonium + Undecaprenyl-diphospho-N-acetylmuramoyl-(N-acetylglucosamine)-L-ala-D-glu-meso-2,6-diaminopimeloyl-D-ala-D-ala => ADP + H+ + phosphate + Undecaprenyl-diphospho-N-acetylmuramoyl-(N-acetylglucosamine)-L-alanyl-D-glutaminyl-meso-2,6-diaminopimeloyl-D-alanyl-D-alanine in the cytoplasm. glutamine synthetase (uaagmda) (EC 6.3.1.2), encoded by GEQ_RS0103585.
- Peptidoglycan polymer (n-1 subunits) + H+ + Undecaprenyl-diphospho-N-acetylmuramoyl-(N-acetylglucosamine)-L-ala-D-glu-meso-2,6-diaminopimeloyl-D-ala-D-ala => Peptidoglycan polymer (n subunits) + CO2 + Undecaprenyl diphosphate in the cytoplasm. Peptidoglycan subunit synthesis, encoded by GEQ_RS0103310 or GEQ_RS0103120 or GEQ_RS0109105 or GEQ_RS0109655.
- H2O + Undecaprenyl diphosphate => H+ + phosphate + Undecaprenyl phosphate in the cytoplasm. undecaprenyl-diphosphatase (EC 3.6.1.27), encoded by GEQ_RS0105480 or WP_019299316.1.
- Peptidoglycan polymer (n-1 subunits) + Prenol-45n teichoic acid-glucose substituted <=> glycerol teichoic acid (n=45), linked, glucose substituted + Undecaprenyl phosphate in the cytoplasm. Teichoic acid glucose substituted export, encoded by GEQ_RS0106645 and GEQ_RS0106650.
- Peptidoglycan polymer (n-1 subunits) + Prenol-45n teichoic acid <=> glycerol teichoic acid (n=45), linked, unsubstituted + Undecaprenyl phosphate in the cytoplasm. Teichoic acid unsubstituted export, encoded by GEQ_RS0106650 and GEQ_RS0106645.
- Prenol-45n teichoic acid + 45 UDPglucose <=> 45 H+ + Prenol-45n teichoic acid-glucose substituted + 45 UDP in the cytoplasm. Polyglycerol-phosphate alpha-glucosyltransferase, no gene assigned.
- Ethanolamine => Acetaldehyde + Ammonium in the cytoplasm. Ethanolamine ammonia-lyase (EC 4.3.1.7), encoded by WP_019298861.1 or GEQ_RS0100045.
- Acetyl-CoA + D-Glucosamine 1-phosphate => N-Acetyl-D-glucosamine 1-phosphate + CoA + H+ in the cytoplasm. glucosamine-1-phosphate N-acetyltransferase (EC 2.3.1.157), encoded by 1017266.3.422_5_4.peg.
- ATP + Ammonium + Undecaprenyl-diphospho-N-acetylmuramoyl-(N-acetylglucosamine)-L-alanyl-D-glutamyl-L-lysyl-D-alanyl-D-alanine => ADP + H+ + phosphate + Undecaprenyl-diphospho-N-acetylmuramoyl-(N-acetylglucosamine)-L-alanyl-D-glutaminyl-L-lysyl-D-alanyl-D-alanine in the cytoplasm. glutamine synthetase (uaaAgld) (EC 6.3.1.2), encoded by GEQ_RS0103585.
- Glycerol 3-phosphate + fa6coa,Iso-C16:0 CoA Isohexadecanoyl-CoA <=> 1-hexadecanoyl-sn-glycerol 3-phosphate + CoA in the cytoplasm. Hexadecanoyl(palmitoyl)-glycerol-3-phosphate O-acyltransferase, encoded by plsY [WP_004258285.1] or (GEQ_RS0110165 and GEQ_RS0100680).
- D-Glucosamine 1-phosphate <=> D-Glucosamine 6-phosphate in the cytoplasm. phosphoglucosamine mutase (EC 5.4.2.10), encoded by 1017266.3.616_3.peg.
- Glycerol 3-phosphate + Stearoyl-CoA (n-C18:0CoA) => 1-octadecanoyl-sn-glycerol 3-phosphate + CoA in the cytoplasm. Stearoyl-glycerol-3-phosphate O-acyltransferase, encoded by plsY [WP_004258285.1] or (GEQ_RS0110165 and GEQ_RS0100680).
- Glycerol 3-phosphate + Tetradecanoyl-CoA (n-C14:0CoA) <=> 1-tetradecanoyl-sn-glycerol 3-phosphate + CoA in the cytoplasm. Tetradecanoyl-CoA(myristoyl)-glycerol-3-phosphate O-acyltransferase, encoded by plsY [WP_004258285.1] or (GEQ_RS0100680 and GEQ_RS0110165).
- dTDP-4-dehydro-6-deoxy-alpha-D-glucose(2-) => dTDP-4-dehydro-6-deoxy-L-mannose(2-) in the cytoplasm. DTDP-4-Dehydrorhamnose 3, 5-Epimerase (EC 5.1.3.13), encoded by GEQ_RS0109830 or WP_003133685.1.
- 24 CDPglycerol + Diglucosyl-1,2 dimyristoylglycerol <=> 24 CMP + 24 H+ + Myristoyllipoteichoic acid (n=24), linked, unsubstituted in the cytoplasm. myristoyl-lipoteichoic acid synthesis (n=24), linked, unsubstituted (EC 2.7.8.12), encoded by GEQ_RS0106640.
- 24 D-alanine + 24 ATP + Myristoyllipoteichoic acid (n=24), linked, unsubstituted => 24 AMP + 24 H2O + Myristoyllipoteichoic acid (n=24), linked, D-alanine substituted + 24 Diphosphate in the cytoplasm. Myristoyl-lipoteichoic acid synthesis n=24 unlinked D-alanine substituted, encoded by GEQ_RS0105330.
- Myristoyllipoteichoic acid (n=24), linked, unsubstituted + 24 UDP-N-acetyl-alpha-D-glucosamine(2-) <=> 24 H+ + Myristoyllipoteichoic acid (n=24), linked, N-acetyl-D-glucosamine + 24 UDP in the cytoplasm. myristoyl-lipoteichoic acid synthesis (n=24), linked, N-acetylglucosamine substituted (EC 2.7.8.-), encoded by GEQ_RS0102805.
- 24 CDPglycerol + Diglucosyl-1,2 dipalmitoylglycerol <=> 24 CMP + 24 H+ + Palmitoyllipoteichoic acid (n=24), linked, unsubstituted in the cytoplasm. palmitoyl-lipoteichoic acid synthesis (n=24), linked, unsubstituted (EC 2.7.8.12), encoded by GEQ_RS0106640.
- 24 D-alanine + 24 ATP + Palmitoyllipoteichoic acid (n=24), linked, unsubstituted => 24 AMP + 24 H2O + Palmitoyllipoteichoic acid (n=24), linked, D-alanine substituted + 24 Diphosphate in the cytoplasm. Palmitoyl-lipoteichoic acid synthesis n=24 unlinked D-alanine substituted, encoded by GEQ_RS0105330.
- Palmitoyllipoteichoic acid (n=24), linked, unsubstituted + 24 UDP-N-acetyl-alpha-D-glucosamine(2-) <=> 24 H+ + Palmitoyllipoteichoic acid (n=24), linked, N-acetyl-D-glucosamine + 24 UDP in the cytoplasm. palmitoyl-lipoteichoic acid synthesis (n=24), linked, N-acetylglucosamine substituted (EC 2.7.8.-), encoded by GEQ_RS0102805.
- 24 CDPglycerol + Diglucosyl-1,2 distearoylglycerol <=> 24 CMP + 24 H+ + Stearoyllipoteichoic acid (n=24), linked, unsubstituted in the cytoplasm. stearoyl-lipoteichoic acid synthesis (n=24), linked, unsubstituted (EC 2.7.8.12), encoded by GEQ_RS0106640.
- 24 D-alanine + 24 ATP + Stearoyllipoteichoic acid (n=24), linked, unsubstituted => 24 AMP + 24 H2O + 24 Diphosphate + Stearoyllipoteichoic acid (n=24), linked, D-alanine substituted in the cytoplasm. Stearoyl-lipoteichoic acid synthesis n=24 unlinked D-alanine substituted, encoded by GEQ_RS0105330.
- Stearoyllipoteichoic acid (n=24), linked, unsubstituted + 24 UDP-N-acetyl-alpha-D-glucosamine(2-) <=> 24 H+ + Stearoyllipoteichoic acid (n=24), linked, N-acetyl-D-glucosamine + 24 UDP in the cytoplasm. stearoyl-lipoteichoic acid synthesis (n=24), linked, N-acetylglucosamine substituted (EC 2.7.8.-), encoded by GEQ_RS0102805.
- 24 CDPglycerol + Diglucosyl-1,2 dianteisopentadecanoylglycerol <=> Anteisopentadecanoyllipoteichoic acid (n=24), linked, unsubstituted + 24 CMP + 24 H+ in the cytoplasm. anteisopentadecanoyl-lipoteichoic acid synthesis (n=24), linked, unsubstituted (EC 2.7.8.12), encoded by GEQ_RS0106640.
- Anteisopentadecanoyllipoteichoic acid (n=24), linked, unsubstituted + 24 D-alanine + 24 ATP => Anteisopentadecanoyllipoteichoic acid (n=24), linked, D-alanine substituted + 24 AMP + 24 H2O + 24 Diphosphate in the cytoplasm. Anteisopentadecanoyl-lipoteichoic acid synthesis n=24 unlinked D-alanine substituted, encoded by GEQ_RS0105330.
- Anteisopentadecanoyllipoteichoic acid (n=24), linked, unsubstituted + 24 UDP-N-acetyl-alpha-D-glucosamine(2-) <=> Anteisopentadecanoyllipoteichoic acid (n=24), linked, N-acetyl-D-glucosamine + 24 H+ + 24 UDP in the cytoplasm. anteisopentadecanoyl-lipoteichoic acid synthesis (n=24), linked, N-acetylglucosamine substituted (EC 2.7.8.-), encoded by GEQ_RS0102805.
- 24 CDPglycerol + Diglucosyl-1,2 dianteisoheptadecanoylglycerol <=> Anteisoheptadecanoyllipoteichoic acid (n=24), linked, unsubstituted + 24 CMP + 24 H+ in the cytoplasm. anteisoheptadecanoyl-lipoteichoic acid synthesis (n=24), linked, unsubstituted (EC 2.7.8.12), encoded by GEQ_RS0106640.
- Anteisoheptadecanoyllipoteichoic acid (n=24), linked, unsubstituted + 24 D-alanine + 24 ATP => Anteisoheptadecanoyllipoteichoic acid (n=24), linked, D-alanine substituted + 24 AMP + 24 H2O + 24 Diphosphate in the cytoplasm. Anteisoheptadecanoyl-lipoteichoic acid synthesis n=24 unlinked D-alanine substituted, encoded by GEQ_RS0105330.
- Anteisoheptadecanoyllipoteichoic acid (n=24), linked, unsubstituted + 24 UDP-N-acetyl-alpha-D-glucosamine(2-) <=> Anteisoheptadecanoyllipoteichoic acid (n=24), linked, N-acetyl-D-glucosamine + 24 H+ + 24 UDP in the cytoplasm. anteisoheptadecanoyl-lipoteichoic acid synthesis (n=24), linked, N-acetylglucosamine substituted (EC 2.7.8.-), encoded by GEQ_RS0102805.
- 24 CDPglycerol + Diglucosyl-1,2 diisotetradecanoylglycerol <=> 24 CMP + 24 H+ + Isotetradecanoyllipoteichoic acid (n=24), linked, unsubstituted in the cytoplasm. isotetradecanoyl-lipoteichoic acid synthesis (n=24), linked, unsubstituted (EC 2.7.8.12), encoded by GEQ_RS0106640.
- 24 D-alanine + 24 ATP + Isotetradecanoyllipoteichoic acid (n=24), linked, unsubstituted => 24 AMP + 24 H2O + Isotetradecanoyllipoteichoic acid (n=24), linked, D-alanine substituted + 24 Diphosphate in the cytoplasm. Isotetradecanoyl-lipoteichoic acid synthesis n=24 unlinked D-alanine substituted, encoded by GEQ_RS0105330.
- Isotetradecanoyllipoteichoic acid (n=24), linked, unsubstituted + 24 UDP-N-acetyl-alpha-D-glucosamine(2-) <=> 24 H+ + Isotetradecanoyllipoteichoic acid (n=24), linked, N-acetyl-D-glucosamine + 24 UDP in the cytoplasm. isotetradecanoyl-lipoteichoic acid synthesis (n=24), linked, N-acetylglucosamine substituted (EC 2.7.8.-), encoded by GEQ_RS0102805.
- 24 CDPglycerol + Diglucosyl-1,2 diisopentadecanoylglycerol <=> 24 CMP + 24 H+ + Isopentadecanoyllipoteichoic acid (n=24), linked, unsubstituted in the cytoplasm. isopentadecanoyl-lipoteichoic acid synthesis (n=24), linked, unsubstituted (EC 2.7.8.12), encoded by GEQ_RS0106640.
- 24 D-alanine + 24 ATP + Isopentadecanoyllipoteichoic acid (n=24), linked, unsubstituted => 24 AMP + 24 H2O + Isopentadecanoyllipoteichoic acid (n=24), linked, D-alanine substituted + 24 Diphosphate in the cytoplasm. Isopentadecanoyl-lipoteichoic acid synthesis n=24 unlinked D-alanine substituted, encoded by GEQ_RS0105330.
- Isopentadecanoyllipoteichoic acid (n=24), linked, unsubstituted + 24 UDP-N-acetyl-alpha-D-glucosamine(2-) <=> 24 H+ + Isopentadecanoyllipoteichoic acid (n=24), linked, N-acetyl-D-glucosamine + 24 UDP in the cytoplasm. isopentadecanoyl-lipoteichoic acid synthesis (n=24), linked, N-acetylglucosamine substituted (EC 2.7.8.-), encoded by GEQ_RS0102805.
- 24 CDPglycerol + Diglucosyl-1,2 diisohexadecanoylglycerol <=> 24 CMP + 24 H+ + Isohexadecanoyllipoteichoic acid (n=24), linked, unsubstituted in the cytoplasm. isohexadecanoyl-lipoteichoic acid synthesis (n=24), linked, unsubstituted (EC 2.7.8.12), encoded by GEQ_RS0106640.
- 24 D-alanine + 24 ATP + Isohexadecanoyllipoteichoic acid (n=24), linked, unsubstituted => 24 AMP + 24 H2O + Isohexadecanoyllipoteichoic acid (n=24), linked, D-alanine substituted + 24 Diphosphate in the cytoplasm. Isohexadecanoyl-lipoteichoic acid synthesis n=24 unlinked D-alanine substituted, encoded by GEQ_RS0105330.
- Isohexadecanoyllipoteichoic acid (n=24), linked, unsubstituted + 24 UDP-N-acetyl-alpha-D-glucosamine(2-) <=> 24 H+ + Isohexadecanoyllipoteichoic acid (n=24), linked, N-acetyl-D-glucosamine + 24 UDP in the cytoplasm. isohexadecanoyl-lipoteichoic acid synthesis (n=24), linked, N-acetylglucosamine substituted (EC 2.7.8.-), encoded by GEQ_RS0102805.
- 24 CDPglycerol + Diglucosyl-1,2 diisoheptadecanoylglycerol <=> 24 CMP + 24 H+ + Isoheptadecanoyllipoteichoic acid (n=24), linked, unsubstituted in the cytoplasm. isoheptadecanoyl-lipoteichoic acid synthesis (n=24), linked, unsubstituted (EC 2.7.8.12), encoded by GEQ_RS0106640.
- 24 D-alanine + 24 ATP + Isoheptadecanoyllipoteichoic acid (n=24), linked, unsubstituted => 24 AMP + 24 H2O + Isoheptadecanoyllipoteichoic acid (n=24), linked, D-alanine substituted + 24 Diphosphate in the cytoplasm. Isoheptadecanoyl-lipoteichoic acid synthesis n=24 unlinked D-alanine substituted, encoded by GEQ_RS0105330.
- Isoheptadecanoyllipoteichoic acid (n=24), linked, unsubstituted + 24 UDP-N-acetyl-alpha-D-glucosamine(2-) <=> 24 H+ + Isoheptadecanoyllipoteichoic acid (n=24), linked, N-acetyl-D-glucosamine + 24 UDP in the cytoplasm. isoheptadecanoyl-lipoteichoic acid synthesis (n=24), linked, N-acetylglucosamine substituted (EC 2.7.8.-), encoded by GEQ_RS0102805.
- H+ + NADPH + UDP-N-acetyl-3-O-(1-carboxyvinyl)-D-glucosamine => NADP+ + UDP-N-acetylmuramate in the cytoplasm. UDP-N-acetylenolpyruvoylglucosamine reductase (EC 1.1.1.158), encoded by GEQ_RS0104795 or WP_004257737.1.
- L-alanine + ATP + UDP-N-acetylmuramate => ADP + H+ + phosphate + UDP-N-acetylmuramoyl-L-alanine in the cytoplasm. UDP-N-acetylmuramoyl-L-alanine synthetase (EC 6.3.2.8), encoded by GEQ_RS0101690.
- ATP + D-Glutamate + UDP-N-acetylmuramoyl-L-alanine => ADP + H+ + phosphate + UDP-N-acetylmuramoyl-L-alanyl-D-glutamate in the cytoplasm. UDP-N-acetylmuramoyl-L-alanyl-D-glutamate synthetase (EC 6.3.2.9), encoded by GEQ_RS0110735 or murD [WP_004259085.1].
- ATP + L-lysine + UDP-N-acetylmuramoyl-L-alanyl-D-glutamate <=> ADP + H+ + phosphate + UDP-N-acetylmuramoyl-L-alanyl-alpha-D-glutamyl-L-lysine in the cytoplasm. UDP-N-acetylmuramoyl-L-alanyl-D-glutamate:L-lysine ligase, encoded by GEQ_RS0109945 or I6G86_RS01405 [WP_003133643.1].
- meso-2,6-Diaminoheptanedioate + ATP + UDP-N-acetylmuramoyl-L-alanyl-D-glutamate => ADP + H+ + phosphate + UDP-N-acetylmuramoyl-L-alanyl-D-gamma-glutamyl-meso-2,6-diaminopimelate in the cytoplasm. UDP-N-acetylmuramoyl-L-alanyl-D-glutamyl-meso-2,6-diaminopimelate synthetase (EC 6.3.2.13), encoded by I6G86_RS09875 [WP_004259245.1] or WP_019299362.1.
- D-Alanyl-D-alanine + ATP + UDP-N-acetylmuramoyl-L-alanyl-D-gamma-glutamyl-meso-2,6-diaminopimelate => ADP + H+ + phosphate + UDP-N-acetylmuramoyl-L-alanyl-D-glutamyl-meso-2,6-diaminopimeloyl-D-alanyl-D-alanine in the cytoplasm. UDP-N-acetylmuramoyl-L-alanyl-D-glutamyl-meso-2,6-diaminopimeloyl-D-alanyl-D-alanine synthetase (EC 6.3.2.15), no gene assigned.
- Farnesyl diphosphate + 8 Isopentenyl diphosphate => 8 Diphosphate + Undecaprenyl diphosphate in the cytoplasm. Undecaprenyl diphosphate synthase (EC 2.5.1.31), encoded by GEQ_RS0101055.
- 2-Octaprenyl-6-methoxy-1,4-benzoquinone + S-Adenosyl-L-methionine => 2-Octaprenyl-3-methyl-6-methoxy-1,4-benzoquinone + S-Adenosyl-L-homocysteine + H+ in the cytoplasm. URFGTT (EC 2.1.1.-), encoded by 1017266.3.1488_13.peg.

Subsystem: Cell wall biosynthesis